Pathway: Biosynthesis of secondary metabolites - Virgibacillus necropolis (part 1 of 2)
KEGG pathway vne01110
Organism: Virgibacillus necropolis (Prokaryotes > Bacteria > Bacilli > Virgibacillus)
Genes are placed on KEGG's reference pathway by orthology. The organism may not use every step.
Class: Pathway map

## Valine/isoleucine biosynthesis, pyruvate => valine / 2-oxobutanoate => isoleucine (module M00019, complete in this genome)
1) Pyruvate <=> (S)-2-Acetolactate. (S)-2-Acetolactate + CO2 <=> 2 Pyruvate (R00226, EC 2.2.1.6). Catalysed by acetolactate synthase I/II/III large subunit: ilvB (CFK40_13885), CFK40_14695, CFK40_18815; acetolactate synthase I/III small subunit: CFK40_13880.
2) (S)-2-Acetolactate <=> 3-Hydroxy-3-methyl-2-oxobutanoic acid (R05071, EC 1.1.1.86). Catalysed by ketol-acid reductoisomerase: CFK40_13875.
3) 3-Hydroxy-3-methyl-2-oxobutanoic acid <=> (R)-2,3-Dihydroxy-3-methylbutanoate. (R)-2,3-Dihydroxy-3-methylbutanoate + NADP+ <=> 3-Hydroxy-3-methyl-2-oxobutanoic acid + NADPH + H+ (R04440, EC 1.1.1.86). Catalysed by ketol-acid reductoisomerase: CFK40_13875.
Alternative to steps 2-3: (S)-2-Acetolactate => (R)-2,3-Dihydroxy-3-methylbutanoate. (R)-2,3-Dihydroxy-3-methylbutanoate + NADP+ <=> (S)-2-Acetolactate + NADPH + H+ (R04439, EC 1.1.1.86). Catalysed by ketol-acid reductoisomerase: CFK40_13875.
4) (R)-2,3-Dihydroxy-3-methylbutanoate <=> 3-Methyl-2-oxobutanoic acid. (R)-2,3-Dihydroxy-3-methylbutanoate <=> 3-Methyl-2-oxobutanoic acid + H2O (R04441, EC 4.2.1.9). Catalysed by dihydroxy-acid dehydratase: ilvD (CFK40_13910).
5) 3-Methyl-2-oxobutanoic acid <=> L-Valine. L-Valine + 2-Oxoglutarate <=> 3-Methyl-2-oxobutanoic acid + L-Glutamate (R01214, EC 2.6.1.42). Catalysed by branched-chain amino acid aminotransferase: CFK40_13935.
6) New starting compound: 2-Oxobutanoate <=> (S)-2-Aceto-2-hydroxybutanoate. Pyruvate + 2-Oxobutanoate <=> (S)-2-Aceto-2-hydroxybutanoate + CO2 (R08648, EC 2.2.1.6). Catalysed by acetolactate synthase I/II/III large subunit: ilvB, CFK40_14695, CFK40_18815; acetolactate synthase I/III small subunit: CFK40_13880.
7) (S)-2-Aceto-2-hydroxybutanoate <=> (R)-3-Hydroxy-3-methyl-2-oxopentanoate (R05069, EC 1.1.1.86). Catalysed by ketol-acid reductoisomerase: CFK40_13875.
8) (R)-3-Hydroxy-3-methyl-2-oxopentanoate <=> (R)-2,3-Dihydroxy-3-methylpentanoate. (R)-2,3-Dihydroxy-3-methylpentanoate + NADP+ <=> (R)-3-Hydroxy-3-methyl-2-oxopentanoate + NADPH + H+ (R05068, EC 1.1.1.86). Catalysed by ketol-acid reductoisomerase: CFK40_13875.
9) (R)-2,3-Dihydroxy-3-methylpentanoate <=> (S)-3-Methyl-2-oxopentanoic acid. (R)-2,3-Dihydroxy-3-methylpentanoate <=> (S)-3-Methyl-2-oxopentanoic acid + H2O (R05070, EC 4.2.1.9). Catalysed by dihydroxy-acid dehydratase: ilvD.
10) (S)-3-Methyl-2-oxopentanoic acid <=> L-Isoleucine. L-Isoleucine + 2-Oxoglutarate <=> (S)-3-Methyl-2-oxopentanoic acid + L-Glutamate (R02199, EC 2.6.1.42). Catalysed by branched-chain amino acid aminotransferase: CFK40_13935.

## Histidine biosynthesis, PRPP => histidine (module M00026, complete in this genome)
1) 5-Phospho-alpha-D-ribose 1-diphosphate <=> 1-(5-Phospho-D-ribosyl)-ATP. 1-(5-Phospho-D-ribosyl)-ATP + Diphosphate <=> ATP + 5-Phospho-alpha-D-ribose 1-diphosphate (R01071, EC 2.4.2.17). Catalysed by ATP phosphoribosyltransferase: CFK40_20320; ATP phosphoribosyltransferase regulatory subunit: hisZ (CFK40_20315).
2) 1-(5-Phospho-D-ribosyl)-ATP <=> Phosphoribosyl-AMP. 1-(5-Phospho-D-ribosyl)-ATP + H2O <=> Phosphoribosyl-AMP + Diphosphate (R04035, EC 3.6.1.31). Catalysed by phosphoribosyl-AMP cyclohydrolase / phosphoribosyl-ATP pyrophosphohydrolase: CFK40_20350.
3) Phosphoribosyl-AMP <=> 5-(5-Phospho-D-ribosylaminoformimino)-1-(5-phosphoribosyl)-imidazole-4-carboxamide. Phosphoribosyl-AMP + H2O <=> 5-(5-Phospho-D-ribosylaminoformimino)-1-(5-phosphoribosyl)-imidazole-4-carboxamide (R04037, EC 3.5.4.19). Catalysed by phosphoribosyl-AMP cyclohydrolase / phosphoribosyl-ATP pyrophosphohydrolase: CFK40_20350.
4) 5-(5-Phospho-D-ribosylaminoformimino)-1-(5-phosphoribosyl)-imidazole-4-carboxamide <=> N-(5'-Phospho-D-1'-ribulosylformimino)-5-amino-1-(5''-phospho-D-ribosyl)-4-imidazolecarboxamide (R04640, EC 5.3.1.16). Catalysed by phosphoribosylformimino-5-aminoimidazole carboxamide ribotide isomerase: hisA (CFK40_20340).
5) N-(5'-Phospho-D-1'-ribulosylformimino)-5-amino-1-(5''-phospho-D-ribosyl)-4-imidazolecarboxamide <=> D-erythro-1-(Imidazol-4-yl)glycerol 3-phosphate. N-(5'-Phospho-D-1'-ribulosylformimino)-5-amino-1-(5''-phospho-D-ribosyl)-4-imidazolecarboxamide + L-Glutamine <=> D-erythro-1-(Imidazol-4-yl)glycerol 3-phosphate + 1-(5'-Phosphoribosyl)-5-amino-4-imidazolecarboxamide + L-Glutamate (R04558, EC 4.3.2.10). Catalysed by imidazole glycerol-phosphate synthase subunit HisF: CFK40_20345; imidazole glycerol-phosphate synthase subunit HisH: hisH (CFK40_20335).
6) D-erythro-1-(Imidazol-4-yl)glycerol 3-phosphate <=> 3-(Imidazol-4-yl)-2-oxopropyl phosphate. D-erythro-1-(Imidazol-4-yl)glycerol 3-phosphate <=> 3-(Imidazol-4-yl)-2-oxopropyl phosphate + H2O (R03457, EC 4.2.1.19). Catalysed by imidazoleglycerol-phosphate dehydratase: hisB (CFK40_20330).
7) 3-(Imidazol-4-yl)-2-oxopropyl phosphate <=> L-Histidinol phosphate. L-Histidinol phosphate + 2-Oxoglutarate <=> 3-(Imidazol-4-yl)-2-oxopropyl phosphate + L-Glutamate (R03243, EC 2.6.1.9). Catalysed by histidinol-phosphate aminotransferase: CFK40_14065, CFK40_20355.
8) L-Histidinol phosphate <=> L-Histidinol. L-Histidinol phosphate + H2O <=> L-Histidinol + Orthophosphate (R03013, EC 3.1.3.15). Catalysed by histidinol-phosphatase (PHP family): CFK40_04535, CFK40_20310.
9) L-Histidinol <=> L-Histidinal. L-Histidinol + NAD+ <=> L-Histidinal + NADH + H+ (R03012, EC 1.1.1.23). Catalysed by histidinol dehydrogenase: hisD (CFK40_20325).
10) L-Histidinal <=> L-Histidine. L-Histidinal + H2O + NAD+ <=> L-Histidine + NADH + H+ (R01163, EC 1.1.1.23). Catalysed by histidinol dehydrogenase: hisD.

## Riboflavin biosynthesis, plants and bacteria, GTP => riboflavin/FMN/FAD (module M00125, complete in this genome)
1) GTP <=> 2,5-Diamino-6-(5-phospho-D-ribosylamino)pyrimidin-4(3H)-one. GTP + 4 H2O <=> Formate + 2,5-Diamino-6-(5-phospho-D-ribosylamino)pyrimidin-4(3H)-one + 2 Orthophosphate (R00425, EC 3.5.4.25). Catalysed by 3,4-dihydroxy 2-butanone 4-phosphate synthase / GTP cyclohydrolase II: CFK40_18895.
2) 2,5-Diamino-6-(5-phospho-D-ribosylamino)pyrimidin-4(3H)-one <=> 5-Amino-6-(5'-phosphoribosylamino)uracil. 2,5-Diamino-6-(5-phospho-D-ribosylamino)pyrimidin-4(3H)-one + H2O <=> 5-Amino-6-(5'-phosphoribosylamino)uracil + Ammonia (R03459, EC 3.5.4.26). Catalysed by diaminohydroxyphosphoribosylaminopyrimidine deaminase / 5-amino-6-(5-phosphoribosylamino)uracil reductase: ribD (CFK40_18905).
3) 5-Amino-6-(5'-phosphoribosylamino)uracil <=> 5-Amino-6-(5'-phospho-D-ribitylamino)uracil. 5-Amino-6-(5'-phospho-D-ribitylamino)uracil + NADP+ <=> 5-Amino-6-(5'-phosphoribosylamino)uracil + NADPH + H+ (R03458, EC 1.1.1.193). Catalysed by diaminohydroxyphosphoribosylaminopyrimidine deaminase / 5-amino-6-(5-phosphoribosylamino)uracil reductase: ribD.
4) 5-Amino-6-(5'-phospho-D-ribitylamino)uracil <=> 5-Amino-6-(1-D-ribitylamino)uracil. 5-Amino-6-(5'-phospho-D-ribitylamino)uracil + H2O <=> 5-Amino-6-(1-D-ribitylamino)uracil + Orthophosphate (R07280, EC 3.1.3.104). Catalysed by 5-amino-6-(5-phospho-D-ribitylamino)uracil phosphatase: CFK40_06575, CFK40_16700.
5) New starting compound: D-Ribulose 5-phosphate <=> L-3,4-Dihydroxybutan-2-one 4-phosphate. D-Ribulose 5-phosphate <=> L-3,4-Dihydroxybutan-2-one 4-phosphate + Formate (R07281, EC 4.1.99.12). Catalysed by 3,4-dihydroxy 2-butanone 4-phosphate synthase / GTP cyclohydrolase II: CFK40_18895.
6) 5-Amino-6-(1-D-ribitylamino)uracil + L-3,4-Dihydroxybutan-2-one 4-phosphate <=> 6,7-Dimethyl-8-(D-ribityl)lumazine. 5-Amino-6-(1-D-ribitylamino)uracil + L-3,4-Dihydroxybutan-2-one 4-phosphate <=> 6,7-Dimethyl-8-(D-ribityl)lumazine + 2 H2O + Orthophosphate (R04457, EC 2.5.1.78). Catalysed by 6,7-dimethyl-8-ribityllumazine synthase: CFK40_18890.
7) 6,7-Dimethyl-8-(D-ribityl)lumazine <=> Riboflavin. 2 6,7-Dimethyl-8-(D-ribityl)lumazine <=> Riboflavin + 5-Amino-6-(1-D-ribitylamino)uracil (R00066, EC 2.5.1.9). Catalysed by riboflavin synthase: CFK40_18900.
8) Riboflavin <=> FMN. ATP + Riboflavin <=> ADP + FMN (R00549, EC 2.7.1.26). Catalysed by riboflavin kinase / FMN adenylyltransferase: ribF (CFK40_12055).
9) FMN <=> FAD. ATP + FMN <=> Diphosphate + FAD (R00161, EC 2.7.7.2). Catalysed by riboflavin kinase / FMN adenylyltransferase: ribF.

## Menaquinone biosynthesis, chorismate (+ polyprenyl-PP) => menaquinol (module M00116, complete in this genome)
1) Chorismate <=> Isochorismate (R01717, EC 5.4.4.2). Catalysed by menaquinone-specific isochorismate synthase: CFK40_07720.
2) Isochorismate <=> 2-Succinyl-5-enolpyruvyl-6-hydroxy-3-cyclohexene-1-carboxylate. Isochorismate + 2-Oxoglutarate <=> 2-Succinyl-5-enolpyruvyl-6-hydroxy-3-cyclohexene-1-carboxylate + CO2 (R08165, EC 2.2.1.9). Catalysed by 2-succinyl-5-enolpyruvyl-6-hydroxy-3-cyclohexene-1-carboxylate synthase: CFK40_07725.
3) 2-Succinyl-5-enolpyruvyl-6-hydroxy-3-cyclohexene-1-carboxylate <=> (1R,6R)-6-Hydroxy-2-succinylcyclohexa-2,4-diene-1-carboxylate. 2-Succinyl-5-enolpyruvyl-6-hydroxy-3-cyclohexene-1-carboxylate <=> (1R,6R)-6-Hydroxy-2-succinylcyclohexa-2,4-diene-1-carboxylate + Pyruvate (R08166, EC 4.2.99.20). Catalysed by 2-succinyl-6-hydroxy-2,4-cyclohexadiene-1-carboxylate synthase: menH (CFK40_07730).
4) (1R,6R)-6-Hydroxy-2-succinylcyclohexa-2,4-diene-1-carboxylate <=> 2-Succinylbenzoate. 2-Succinylbenzoate + H2O <=> (1R,6R)-6-Hydroxy-2-succinylcyclohexa-2,4-diene-1-carboxylate (R04031, EC 4.2.1.113). Catalysed by o-succinylbenzoate synthase: menC (CFK40_10250).
5) 2-Succinylbenzoate <=> 2-Succinylbenzoyl-CoA. ATP + 2-Succinylbenzoate + CoA <=> AMP + Diphosphate + 2-Succinylbenzoyl-CoA (R04030, EC 6.2.1.26). Catalysed by o-succinylbenzoate---CoA ligase: menE (CFK40_07740).
6) 2-Succinylbenzoyl-CoA <=> 1,4-Dihydroxy-2-naphthoyl-CoA. 2-Succinylbenzoyl-CoA <=> 1,4-Dihydroxy-2-naphthoyl-CoA + H2O (R07263, EC 4.1.3.36). Catalysed by naphthoate synthase: CFK40_07735.
7) 1,4-Dihydroxy-2-naphthoyl-CoA <=> 1,4-Dihydroxy-2-naphthoate. 1,4-Dihydroxy-2-naphthoyl-CoA + H2O <=> 1,4-Dihydroxy-2-naphthoate + CoA (R07262, EC 3.1.2.28). Catalysed by 1,4-dihydroxy-2-naphthoyl-CoA hydrolase: CFK40_07710.
8) 1,4-Dihydroxy-2-naphthoate + all-trans-Polyprenyl diphosphate <=> Demethylmenaquinol. all-trans-Polyprenyl diphosphate + 1,4-Dihydroxy-2-naphthoate <=> Demethylmenaquinol + Diphosphate + CO2 (R10757, EC 2.5.1.74). Catalysed by 1,4-dihydroxy-2-naphthoate polyprenyltransferase: CFK40_07715.
9) Demethylmenaquinol <=> Menaquinol. Demethylmenaquinol + S-Adenosyl-L-methionine <=> Menaquinol + S-Adenosyl-L-homocysteine (R09736, EC 2.1.1.163). Catalysed by demethylmenaquinone methyltransferase / 2-methoxy-6-polyprenyl-1,4-benzoquinol methylase: CFK40_11050.

## Lysine biosynthesis, DAP aminotransferase pathway, aspartate => lysine (module M00527, complete in this genome)
1) L-Aspartate <=> 4-Phospho-L-aspartate. ATP + L-Aspartate <=> ADP + 4-Phospho-L-aspartate (R00480, EC 2.7.2.4). Catalysed by aspartate kinase: CFK40_12015, CFK40_13905, CFK40_14080.
2) 4-Phospho-L-aspartate <=> L-Aspartate 4-semialdehyde. L-Aspartate 4-semialdehyde + Orthophosphate + NADP+ <=> 4-Phospho-L-aspartate + NADPH + H+ (R02291, EC 1.2.1.11). Catalysed by aspartate-semialdehyde dehydrogenase: CFK40_14085.
3) L-Aspartate 4-semialdehyde <=> (2S,4S)-4-Hydroxy-2,3,4,5-tetrahydrodipicolinate. L-Aspartate 4-semialdehyde + Pyruvate <=> (2S,4S)-4-Hydroxy-2,3,4,5-tetrahydrodipicolinate + H2O (R10147, EC 4.3.3.7). Catalysed by 4-hydroxy-tetrahydrodipicolinate synthase: dapA (CFK40_05820), CFK40_12010, CFK40_14090.
4) (2S,4S)-4-Hydroxy-2,3,4,5-tetrahydrodipicolinate <=> 2,3,4,5-Tetrahydrodipicolinate. 2,3,4,5-Tetrahydrodipicolinate + NAD+ + H2O <=> (2S,4S)-4-Hydroxy-2,3,4,5-tetrahydrodipicolinate + NADH + H+ (R04198, EC 1.17.1.8). Catalysed by 4-hydroxy-tetrahydrodipicolinate reductase: CFK40_14095. Alternatively: 2,3,4,5-Tetrahydrodipicolinate + NADP+ + H2O <=> (2S,4S)-4-Hydroxy-2,3,4,5-tetrahydrodipicolinate + NADPH + H+ (R04199, EC 1.17.1.8). Catalysed by 4-hydroxy-tetrahydrodipicolinate reductase: CFK40_14095.
5) 2,3,4,5-Tetrahydrodipicolinate <=> LL-2,6-Diaminoheptanedioate. LL-2,6-Diaminoheptanedioate + 2-Oxoglutarate <=> 2,3,4,5-Tetrahydrodipicolinate + L-Glutamate + H2O (R07613, EC 2.6.1.83). Catalysed by LL-diaminopimelate aminotransferase: CFK40_14075, CFK40_18820.
6) LL-2,6-Diaminoheptanedioate <=> meso-2,6-Diaminoheptanedioate (R02735, EC 5.1.1.7). Catalysed by diaminopimelate epimerase: CFK40_07560.
7) meso-2,6-Diaminoheptanedioate <=> L-Lysine. meso-2,6-Diaminoheptanedioate <=> L-Lysine + CO2 (R00451, EC 4.1.1.20). Catalysed by diaminopimelate decarboxylase: lysA (CFK40_10820).

## Siroheme biosynthesis, glutamyl-tRNA => siroheme (module M00846, complete in this genome)
1) L-Glutamyl-tRNA(Glu) <=> (S)-4-Amino-5-oxopentanoate. L-Glutamyl-tRNA(Glu) + NADPH + H+ <=> (S)-4-Amino-5-oxopentanoate + tRNA(Glu) + NADP+ (R04109, EC 1.2.1.70). Catalysed by glutamyl-tRNA reductase: CFK40_08715.
2) (S)-4-Amino-5-oxopentanoate <=> 5-Aminolevulinate. 5-Aminolevulinate <=> (S)-4-Amino-5-oxopentanoate (R02272, EC 5.4.3.8). Catalysed by glutamate-1-semialdehyde 2,1-aminomutase: hemL (CFK40_08740), CFK40_18585.
3) 5-Aminolevulinate <=> Porphobilinogen. 2 5-Aminolevulinate <=> Porphobilinogen + 2 H2O (R00036, EC 4.2.1.24). Catalysed by porphobilinogen synthase: CFK40_08735.
4) Porphobilinogen <=> Hydroxymethylbilane. 4 Porphobilinogen + H2O <=> Hydroxymethylbilane + 4 Ammonia (R00084, EC 2.5.1.61). Catalysed by hydroxymethylbilane synthase: CFK40_08725.
5) Hydroxymethylbilane <=> Uroporphyrinogen III. Hydroxymethylbilane <=> Uroporphyrinogen III + H2O (R03165, EC 4.2.1.75). Catalysed by uroporphyrinogen-III synthase: CFK40_08730, CFK40_18085.
6) Uroporphyrinogen III <=> Precorrin 2. 2 S-Adenosyl-L-methionine + Uroporphyrinogen III <=> 2 S-Adenosyl-L-homocysteine + Precorrin 2 (R03194, EC 2.1.1.107). Catalysed by uroporphyrin-III C-methyltransferase: cobA (CFK40_18100).
7) Precorrin 2 <=> Sirohydrochlorin. Precorrin 2 + NAD+ <=> Sirohydrochlorin + NADH + H+ (R03947, EC 1.3.1.76). Catalysed by precorrin-2 dehydrogenase: CFK40_18090.
8) Sirohydrochlorin <=> Siroheme. Siroheme + 2 H+ <=> Fe2+ + Sirohydrochlorin (R02864, EC 4.99.1.4). Catalysed by sirohydrochlorin ferrochelatase: CFK40_18095.

## Shikimate pathway, phosphoenolpyruvate + erythrose-4P => chorismate (module M00022, complete in this genome)
1) Phosphoenolpyruvate + D-Erythrose 4-phosphate <=> 2-Dehydro-3-deoxy-D-arabino-heptonate 7-phosphate. Phosphoenolpyruvate + D-Erythrose 4-phosphate + H2O <=> 2-Dehydro-3-deoxy-D-arabino-heptonate 7-phosphate + Orthophosphate (R01826, EC 2.5.1.54). Catalysed by 3-deoxy-7-phosphoheptulonate synthase / chorismate mutase: CFK40_14070.
2) 2-Dehydro-3-deoxy-D-arabino-heptonate 7-phosphate <=> 3-Dehydroquinate. 2-Dehydro-3-deoxy-D-arabino-heptonate 7-phosphate <=> 3-Dehydroquinate + Orthophosphate (R03083, EC 4.2.3.4). Catalysed by 3-dehydroquinate synthase: CFK40_11070.
3) 3-Dehydroquinate <=> 3-Dehydroshikimate. 3-Dehydroquinate <=> 3-Dehydroshikimate + H2O (R03084, EC 4.2.1.10). Catalysed by 3-dehydroquinate dehydratase II: aroQ (CFK40_09735).
4) 3-Dehydroshikimate <=> Shikimate. Shikimate + NADP+ <=> 3-Dehydroshikimate + NADPH + H+ (R02413, EC 1.1.1.25). Catalysed by shikimate dehydrogenase: aroE (CFK40_09120).
5) Shikimate <=> Shikimate 3-phosphate. ATP + Shikimate <=> ADP + Shikimate 3-phosphate (R02412, EC 2.7.1.71). Catalysed by shikimate kinase: CFK40_09590.
6) Shikimate 3-phosphate <=> 5-O-(1-Carboxyvinyl)-3-phosphoshikimate. Phosphoenolpyruvate + Shikimate 3-phosphate <=> Orthophosphate + 5-O-(1-Carboxyvinyl)-3-phosphoshikimate (R03460, EC 2.5.1.19). Catalysed by 3-phosphoshikimate 1-carboxyvinyltransferase: aroA (CFK40_11075).
7) 5-O-(1-Carboxyvinyl)-3-phosphoshikimate <=> Chorismate. 5-O-(1-Carboxyvinyl)-3-phosphoshikimate <=> Chorismate + Orthophosphate (R01714, EC 4.2.3.5). Catalysed by chorismate synthase: CFK40_11065.

## Tryptophan biosynthesis, chorismate => tryptophan (module M00023, complete in this genome)
1) Chorismate <=> Anthranilate. Chorismate + Ammonia <=> Anthranilate + Pyruvate + H2O (R00985, EC 4.1.3.27). Catalysed by anthranilate synthase component I: CFK40_20535; anthranilate synthase component II: CFK40_20540. Alternatively: Chorismate + L-Glutamine <=> Anthranilate + Pyruvate + L-Glutamate (R00986, EC 4.1.3.27). Catalysed by anthranilate synthase component I: CFK40_20535; anthranilate synthase component II: CFK40_20540.
2) Anthranilate <=> N-(5-Phospho-D-ribosyl)anthranilate. N-(5-Phospho-D-ribosyl)anthranilate + Diphosphate <=> Anthranilate + 5-Phospho-alpha-D-ribose 1-diphosphate (R01073, EC 2.4.2.18). Catalysed by anthranilate phosphoribosyltransferase: trpD (CFK40_20545).
3) N-(5-Phospho-D-ribosyl)anthranilate <=> 1-(2-Carboxyphenylamino)-1-deoxy-D-ribulose 5-phosphate (R03509, EC 5.3.1.24). Catalysed by phosphoribosylanthranilate isomerase: CFK40_20555.
4) 1-(2-Carboxyphenylamino)-1-deoxy-D-ribulose 5-phosphate <=> Indoleglycerol phosphate. 1-(2-Carboxyphenylamino)-1-deoxy-D-ribulose 5-phosphate <=> Indoleglycerol phosphate + CO2 + H2O (R03508, EC 4.1.1.48). Catalysed by indole-3-glycerol phosphate synthase: CFK40_20550.
5) Indoleglycerol phosphate <=> L-Tryptophan. L-Serine + Indoleglycerol phosphate <=> L-Tryptophan + D-Glyceraldehyde 3-phosphate + H2O (R02722, EC 4.2.1.20). Catalysed by tryptophan synthase alpha chain: CFK40_20565; tryptophan synthase beta chain: trpB (CFK40_05575), trpB (CFK40_20560).

## Glyoxylate cycle (module M00012, complete in this genome)
1) Acetyl-CoA + Oxaloacetate <=> Citrate. Citrate + CoA <=> Acetyl-CoA + H2O + Oxaloacetate (R00351, EC 2.3.3.1). Catalysed by citrate synthase: CFK40_08340, CFK40_11405.
2) Citrate <=> cis-Aconitate. Citrate <=> cis-Aconitate + H2O (R01325, EC 4.2.1.3). Catalysed by aconitate hydratase: acnA (CFK40_11635), CFK40_13515.
3) cis-Aconitate <=> Isocitrate. Isocitrate <=> cis-Aconitate + H2O (R01900, EC 4.2.1.3). Catalysed by aconitate hydratase: acnA, CFK40_13515.
4) Isocitrate <=> Glyoxylate. Isocitrate <=> Succinate + Glyoxylate (R00479, EC 4.1.3.1). Catalysed by isocitrate/methylisocitrate lyase: CFK40_07190.
5) Acetyl-CoA + Glyoxylate <=> (S)-Malate. (S)-Malate + CoA <=> Acetyl-CoA + H2O + Glyoxylate (R00472, EC 2.3.3.9). Catalysed by malate synthase: CFK40_05325.
6) (S)-Malate <=> Oxaloacetate. (S)-Malate + NAD+ <=> Oxaloacetate + NADH + H+ (R00342, EC 1.1.1.37). Catalysed by malate dehydrogenase: mdh (CFK40_04660), mdh (CFK40_08350).

## Threonine biosynthesis, aspartate => homoserine => threonine (module M00018, complete in this genome)
1) L-Aspartate <=> 4-Phospho-L-aspartate. Reaction R00480 (CFK40_12015, CFK40_13905, CFK40_14080), as in step 1 of module M00527.
2) 4-Phospho-L-aspartate <=> L-Aspartate 4-semialdehyde. Reaction R02291 (CFK40_14085), as in step 2 of module M00527.
3) L-Aspartate 4-semialdehyde <=> L-Homoserine. L-Homoserine + NAD+ <=> L-Aspartate 4-semialdehyde + NADH + H+ (R01773, EC 1.1.1.3). Catalysed by homoserine dehydrogenase: CFK40_13900. Alternatively: L-Homoserine + NADP+ <=> L-Aspartate 4-semialdehyde + NADPH + H+ (R01775, EC 1.1.1.3). Catalysed by homoserine dehydrogenase: CFK40_13900.
4) L-Homoserine <=> O-Phospho-L-homoserine. ATP + L-Homoserine <=> ADP + O-Phospho-L-homoserine (R01771, EC 2.7.1.39). Catalysed by homoserine kinase: CFK40_13890.
5) O-Phospho-L-homoserine <=> L-Threonine. O-Phospho-L-homoserine + H2O <=> L-Threonine + Orthophosphate (R01466, EC 4.2.3.1). Catalysed by threonine synthase: CFK40_13895.

## Pantothenate biosynthesis, valine/L-aspartate => pantothenate (module M00119, complete in this genome)
1) L-Valine <=> 3-Methyl-2-oxobutanoic acid. Reaction R01214 (CFK40_13935), as in step 5 of module M00019.
2) 3-Methyl-2-oxobutanoic acid <=> 2-Dehydropantoate. 5,10-Methylenetetrahydrofolate + 3-Methyl-2-oxobutanoic acid + H2O <=> Tetrahydrofolate + 2-Dehydropantoate (R01226, EC 2.1.2.11). Catalysed by 3-methyl-2-oxobutanoate hydroxymethyltransferase: panB (CFK40_11155).
3) 2-Dehydropantoate <=> (R)-Pantoate. (R)-Pantoate + NADP+ <=> 2-Dehydropantoate + NADPH + H+ (R02472, EC 1.1.1.169). Catalysed by 2-dehydropantoate 2-reductase: CFK40_12985, CFK40_20270.
4) New starting compound: L-Aspartate <=> beta-Alanine. L-Aspartate <=> beta-Alanine + CO2 (R00489, EC 4.1.1.11). Catalysed by aspartate 1-decarboxylase: CFK40_05580, CFK40_11165.
5) (R)-Pantoate + beta-Alanine <=> Pantothenate. ATP + (R)-Pantoate + beta-Alanine <=> AMP + Diphosphate + Pantothenate (R02473, EC 6.3.2.1). Catalysed by pantoate--beta-alanine ligase: CFK40_11160.

## Leucine biosynthesis, 2-oxoisovalerate => 2-oxoisocaproate (module M00432, complete in this genome)
1) 3-Methyl-2-oxobutanoic acid + Acetyl-CoA <=> alpha-Isopropylmalate. alpha-Isopropylmalate + CoA <=> Acetyl-CoA + 3-Methyl-2-oxobutanoic acid + H2O (R01213, EC 2.3.3.13). Catalysed by 2-isopropylmalate synthase: CFK40_13870.
2) alpha-Isopropylmalate <=> (2R,3S)-3-Isopropylmalate. alpha-Isopropylmalate <=> 2-Isopropylmaleate + H2O (R03968, EC 4.2.1.33). Catalysed by 3-isopropylmalate/(R)-2-methylmalate dehydratase large subunit: leuC (CFK40_05490), leuC (CFK40_13860); 3-isopropylmalate/(R)-2-methylmalate dehydratase small subunit: leuD (CFK40_05485), leuD (CFK40_13855). Then: (2R,3S)-3-Isopropylmalate <=> 2-Isopropylmaleate + H2O (R04001, EC 4.2.1.33). Catalysed by 3-isopropylmalate/(R)-2-methylmalate dehydratase large subunit: leuC; 3-isopropylmalate/(R)-2-methylmalate dehydratase small subunit: leuD.
3) (2R,3S)-3-Isopropylmalate => 4-Methyl-2-oxopentanoate. (2R,3S)-3-Isopropylmalate + NAD+ <=> (2S)-2-Isopropyl-3-oxosuccinate + NADH + H+ (R04426, EC 1.1.1.85). Catalysed by 3-isopropylmalate dehydrogenase: leuB (CFK40_13865). Then: 4-Methyl-2-oxopentanoate + CO2 <=> (2S)-2-Isopropyl-3-oxosuccinate (R01652). Non-enzymatic.

## dTDP-L-Rha biosynthesis, Glc-1P => dTDP-L-Rha (module M00793, complete in this genome)
1) D-Glucose 1-phosphate <=> dTDP-glucose. dTTP + D-Glucose 1-phosphate <=> Diphosphate + dTDP-glucose (R02328, EC 2.7.7.24). Catalysed by glucose-1-phosphate thymidylyltransferase: rfbA (CFK40_06105).
2) dTDP-glucose <=> dTDP-4-oxo-6-deoxy-D-glucose. dTDP-glucose <=> dTDP-4-oxo-6-deoxy-D-glucose + H2O (R06513, EC 4.2.1.46). Catalysed by dTDP-glucose 4,6-dehydratase: rfbB (CFK40_06100).
3) dTDP-4-oxo-6-deoxy-D-glucose <=> dTDP-4-dehydro-beta-L-rhamnose (R06514, EC 5.1.3.13). Catalysed by dTDP-4-dehydrorhamnose 3,5-epimerase: rfbC (CFK40_10295).
4) dTDP-4-dehydro-beta-L-rhamnose <=> dTDP-L-rhamnose. dTDP-L-rhamnose + NADP+ <=> dTDP-4-dehydro-beta-L-rhamnose + NADPH + H+ (R02777, EC 1.1.1.133). Catalysed by dTDP-4-dehydrorhamnose reductase: CFK40_02810.

## C10-C20 isoprenoid biosynthesis, bacteria (module M00364, complete in this genome)
1) Dimethylallyl diphosphate + Isopentenyl diphosphate <=> Geranyl diphosphate. Dimethylallyl diphosphate + Isopentenyl diphosphate <=> Diphosphate + Geranyl diphosphate (R01658, EC 2.5.1.1). Catalysed by geranylgeranyl diphosphate synthase, type II: CFK40_09835.
2) Geranyl diphosphate + Isopentenyl diphosphate <=> trans,trans-Farnesyl diphosphate. Geranyl diphosphate + Isopentenyl diphosphate <=> Diphosphate + trans,trans-Farnesyl diphosphate (R02003, EC 2.5.1.10). Catalysed by geranylgeranyl diphosphate synthase, type II: CFK40_09835.
3) trans,trans-Farnesyl diphosphate + Isopentenyl diphosphate <=> Geranylgeranyl diphosphate. trans,trans-Farnesyl diphosphate + Isopentenyl diphosphate <=> Diphosphate + Geranylgeranyl diphosphate (R02061, EC 2.5.1.29). Catalysed by geranylgeranyl diphosphate synthase, type II: CFK40_09835.

## Cysteine biosynthesis, serine => cysteine (module M00021, complete in this genome)
1) L-Serine <=> O-Acetyl-L-serine. L-Serine + Acetyl-CoA <=> O-Acetyl-L-serine + CoA (R00586, EC 2.3.1.30). Catalysed by serine O-acetyltransferase: cysE (CFK40_01075).
2) O-Acetyl-L-serine + Hydrogen sulfide <=> L-Cysteine. O-Acetyl-L-serine + Hydrogen sulfide <=> L-Cysteine + Acetate (R00897, EC 2.5.1.47). Catalysed by cysteine synthase: cysK (CFK40_01220), cysK (CFK40_05440).

## Heme biosynthesis, plants and bacteria, glutamate => heme (module M00121, partly present)
1) L-Glutamate <=> L-Glutamyl-tRNA(Glu). Reaction R05578. No gene is listed for this step.
2) L-Glutamyl-tRNA(Glu) <=> (S)-4-Amino-5-oxopentanoate. Reaction R04109 (CFK40_08715), as in step 1 of module M00846.
3) (S)-4-Amino-5-oxopentanoate <=> 5-Aminolevulinate. Reaction R02272 (hemL, CFK40_18585), as in step 2 of module M00846.
4) 5-Aminolevulinate <=> Porphobilinogen. Reaction R00036 (CFK40_08735), as in step 3 of module M00846.
5) Porphobilinogen <=> Hydroxymethylbilane. Reaction R00084 (CFK40_08725), as in step 4 of module M00846.
6) Hydroxymethylbilane <=> Uroporphyrinogen III. Reaction R03165 (CFK40_08730, CFK40_18085), as in step 5 of module M00846.
7) Uroporphyrinogen III <=> Coproporphyrinogen III. Uroporphyrinogen III <=> Coproporphyrinogen III + 4 CO2 (R03197, EC 4.1.1.37). Catalysed by uroporphyrinogen decarboxylase: CFK40_04885, CFK40_16870.
8) Coproporphyrinogen III <=> Protoporphyrinogen IX. Reaction R03220 or R06895. No gene is listed for this step.
9) Protoporphyrinogen IX <=> Protoporphyrin. Protoporphyrinogen IX + 3 Oxygen <=> Protoporphyrin + 3 Hydrogen peroxide (R03222, EC 1.3.3.4). Catalysed by protoporphyrinogen/coproporphyrinogen III oxidase: CFK40_16860.
10) Protoporphyrin <=> Heme. Protoporphyrin + Fe2+ <=> Heme + 2 H+ (R00310, EC 4.98.1.1). Catalysed by protoporphyrin/coproporphyrin ferrochelatase: hemH (CFK40_16865).

## C5 isoprenoid biosynthesis, mevalonate pathway (module M00095, partly present)
1) Acetyl-CoA <=> Acetoacetyl-CoA. 2 Acetyl-CoA <=> CoA + Acetoacetyl-CoA (R00238, EC 2.3.1.16, 2.3.1.9). Catalysed by acetyl-CoA C-acetyltransferase: CFK40_02970, CFK40_14345, CFK40_18320, CFK40_20175; acetyl-CoA acyltransferase: CFK40_07275, CFK40_15005.
2) Acetoacetyl-CoA + Acetyl-CoA <=> (S)-3-Hydroxy-3-methylglutaryl-CoA. (S)-3-Hydroxy-3-methylglutaryl-CoA + CoA <=> Acetyl-CoA + H2O + Acetoacetyl-CoA (R01978, EC 2.3.3.10). Catalysed by hydroxymethylglutaryl-CoA synthase: CFK40_15140.
3) (S)-3-Hydroxy-3-methylglutaryl-CoA <=> (R)-Mevalonate. Reaction R02082. No gene is listed for this step.
4) (R)-Mevalonate <=> (R)-5-Phosphomevalonate. ATP + (R)-Mevalonate <=> ADP + (R)-5-Phosphomevalonate (R02245, EC 2.7.1.36). Catalysed by mevalonate kinase: mvk (CFK40_00655).
5) (R)-5-Phosphomevalonate <=> (R)-5-Diphosphomevalonate. ATP + (R)-5-Phosphomevalonate <=> ADP + (R)-5-Diphosphomevalonate (R03245, EC 2.7.4.2). Catalysed by phosphomevalonate kinase: CFK40_00645.
6) (R)-5-Diphosphomevalonate <=> Isopentenyl diphosphate. ATP + (R)-5-Diphosphomevalonate <=> ADP + Orthophosphate + Isopentenyl diphosphate + CO2 (R01121, EC 4.1.1.33). Catalysed by diphosphomevalonate decarboxylase: mvaD (CFK40_00650).
7) Isopentenyl diphosphate <=> Dimethylallyl diphosphate (R01123, EC 5.3.3.2). Catalysed by isopentenyl-diphosphate Delta-isomerase: fni (CFK40_20385).

## Ornithine-ammonia cycle (module M00978, partly present)
1) Ammonia <=> L-Glutamine. ATP + L-Glutamate + Ammonia <=> ADP + Orthophosphate + L-Glutamine (R00253, EC 6.3.1.2). Catalysed by glutamine synthetase: glnA (CFK40_11850).
2) L-Glutamine <=> Carbamoyl phosphate. 2 ATP + L-Glutamine + HCO3- + H2O <=> 2 ADP + Orthophosphate + L-Glutamate + Carbamoyl phosphate (R00575, EC 6.3.5.5). Catalysed by carbamoyl-phosphate synthase large subunit: CFK40_12820; carbamoyl-phosphate synthase small subunit: CFK40_12825.
3) Carbamoyl phosphate <=> L-Citrulline. Carbamoyl phosphate + L-Ornithine <=> Orthophosphate + L-Citrulline (R01398, EC 2.1.3.3). Catalysed by ornithine carbamoyltransferase: argF (CFK40_00335).
4) L-Citrulline <=> N-(L-Arginino)succinate. ATP + L-Citrulline + L-Aspartate <=> AMP + Diphosphate + N-(L-Arginino)succinate (R01954, EC 6.3.4.5). Catalysed by argininosuccinate synthase: CFK40_00330.
5) N-(L-Arginino)succinate <=> L-Arginine. N-(L-Arginino)succinate <=> Fumarate + L-Arginine (R01086, EC 4.3.2.1). Catalysed by argininosuccinate lyase: argH (CFK40_00325), argH (CFK40_04760), argH (CFK40_14685).
6) L-Arginine <=> CO2 + Ammonia. Reaction R13308. No gene is listed for this step.

## Trehalose biosynthesis, D-glucose-1P => trehalose (module M00565, partly present)
1) D-Glucose 1-phosphate <=> ADP-glucose. ATP + D-Glucose 1-phosphate <=> Diphosphate + ADP-glucose (R00948, EC 2.7.7.27). Catalysed by glucose-1-phosphate adenylyltransferase: glgD (CFK40_17735), CFK40_17740.
2) ADP-glucose <=> Amylose. ADP-glucose + Amylose <=> ADP + Amylose (R02421, EC 2.4.1.21). Catalysed by starch synthase: CFK40_17730.
3) Amylose <=> Starch (R02110, EC 2.4.1.18). Catalysed by 1,4-alpha-glucan branching enzyme: CFK40_17745.
4) Starch <=> Maltodextrin. Reaction R11261. No gene is listed for this step.
5) Maltodextrin <=> 1-alpha-D-[(1->4)-alpha-D-Glucosyl](n-1)-alpha-D-glucopyranoside. Reaction R01824. No gene is listed for this step.
6) 1-alpha-D-[(1->4)-alpha-D-Glucosyl](n-1)-alpha-D-glucopyranoside <=> alpha,alpha-Trehalose. Reaction R11256. No gene is listed for this step.

## Further reactions
trans,trans-Farnesyl diphosphate <=> Presqualene diphosphate. 2 trans,trans-Farnesyl diphosphate <=> Diphosphate + Presqualene diphosphate (R00702, EC 2.5.1.21). Catalysed by farnesyl-diphosphate farnesyltransferase: CFK40_00110.
Presqualene diphosphate <=> Squalene. Presqualene diphosphate + NADPH + H+ <=> Diphosphate + Squalene + NADP+ (R02872, EC 2.5.1.21). Catalysed by farnesyl-diphosphate farnesyltransferase: CFK40_00110.
3-Oxo-OPC8-CoA <=> OPC6-CoA. OPC6-CoA + Acetyl-CoA <=> CoA + 3-Oxo-OPC8-CoA (R07891, EC 2.3.1.16). Catalysed by acetyl-CoA acyltransferase: CFK40_07275, CFK40_15005.
3-Oxo-OPC6-CoA <=> OPC4-CoA. OPC4-CoA + Acetyl-CoA <=> CoA + 3-Oxo-OPC6-CoA (R07895, EC 2.3.1.16). Catalysed by acetyl-CoA acyltransferase: CFK40_07275, CFK40_15005.
3-Oxo-OPC4-CoA <=> (+)-7-Isojasmonic acid CoA. (+)-7-Isojasmonic acid CoA + Acetyl-CoA <=> CoA + 3-Oxo-OPC4-CoA (R07899, EC 2.3.1.16). Catalysed by acetyl-CoA acyltransferase: CFK40_07275, CFK40_15005.
(S)-3-Hydroxy-3-methylglutaryl-CoA <=> (R)-Mevalonate. (R)-Mevalonate + CoA + 2 NAD+ <=> (S)-3-Hydroxy-3-methylglutaryl-CoA + 2 NADH + 2 H+ (R02081, EC 1.1.1.88). Catalysed by hydroxymethylglutaryl-CoA reductase: CFK40_00660, CFK40_05840.
2-Phosphoglycolate <=> Glycolate. 2-Phosphoglycolate + H2O <=> Glycolate + Orthophosphate (R01334, EC 3.1.3.18). Catalysed by phosphoglycolate phosphatase: CFK40_10420.
Glycolate + Oxygen <=> Glyoxylate + Hydrogen peroxide (R00475, EC 1.1.3.15). Catalysed by glycolate dehydrogenase FAD-linked subunit: CFK40_05345; glycolate dehydrogenase FAD-binding subunit: CFK40_05335; glycolate dehydrogenase iron-sulfur subunit: CFK40_05340.
Hydrogen peroxide <=> Oxygen. 2 Hydrogen peroxide <=> Oxygen + 2 H2O (R00009, EC 1.11.1.6). Catalysed by catalase: CFK40_02455, CFK40_12655, CFK40_19770.
Glycine <=> L-Serine. 5,10-Methylenetetrahydrofolate + Glycine + H2O <=> Tetrahydrofolate + L-Serine (R00945, EC 2.1.2.1). Catalysed by glycine hydroxymethyltransferase: CFK40_03120.
Hydroxypyruvate <=> D-Glycerate. D-Glycerate + NAD+ <=> Hydroxypyruvate + NADH + H+ (R01388, EC 1.1.1.81). Catalysed by glyoxylate/hydroxypyruvate/2-ketogluconate reductase: CFK40_02310.
Hydroxypyruvate <=> D-Glycerate. D-Glycerate + NADP+ <=> Hydroxypyruvate + NADPH + H+ (R01392, EC 1.1.1.79, 1.1.1.81). Catalysed by glyoxylate/hydroxypyruvate/2-ketogluconate reductase: CFK40_02310.
Glycine <=> Ammonia. Glycine + Tetrahydrofolate + NAD+ <=> 5,10-Methylenetetrahydrofolate + Ammonia + CO2 + NADH + H+ (R01221, EC 1.4.1.27). Catalysed by glycine cleavage system P protein (glycine dehydrogenase) subunit 1: CFK40_09615, CFK40_15315; glycine cleavage system P protein (glycine dehydrogenase) subunit 2: CFK40_09620, CFK40_15310; dihydrolipoyl dehydrogenase: lpdA (CFK40_04835), lpdA (CFK40_10010), lpdA (CFK40_13210); glycine cleavage system T protein (aminomethyltransferase): gcvT (CFK40_09610); glycine cleavage system H protein: gcvH (CFK40_07295).
2-Methoxy-6-all-trans-polyprenyl-1,4-benzoquinol <=> 5-Methoxy-2-methyl-3-(all-trans-polyprenyl)benzene-1,4-diol. S-Adenosyl-L-methionine + 2-Methoxy-6-all-trans-polyprenyl-1,4-benzoquinol <=> S-Adenosyl-L-homocysteine + 5-Methoxy-2-methyl-3-(all-trans-polyprenyl)benzene-1,4-diol (R09737, EC 2.1.1.201). Catalysed by demethylmenaquinone methyltransferase / 2-methoxy-6-polyprenyl-1,4-benzoquinol methylase: CFK40_11050.
D-Fructose 6-phosphate <=> D-Mannose 6-phosphate. D-Mannose 6-phosphate <=> D-Fructose 6-phosphate (R00772, EC 5.3.1.8). Catalysed by mannose-6-phosphate isomerase: manA (CFK40_04455).
4-(Cytidine 5'-diphospho)-2-C-methyl-D-erythritol <=> 2-Phospho-4-(cytidine 5'-diphospho)-2-C-methyl-D-erythritol. 4-(Cytidine 5'-diphospho)-2-C-methyl-D-erythritol + ATP <=> 2-Phospho-4-(cytidine 5'-diphospho)-2-C-methyl-D-erythritol + ADP (R05634, EC 2.7.1.148). Catalysed by 4-diphosphocytidyl-2-C-methyl-D-erythritol kinase: CFK40_01370.
Anthraniloyl-CoA <=> 2-Methylquinolin-4-ol. Anthraniloyl-CoA + 2 Malonyl-CoA <=> 2-Methylquinolin-4-ol + 3 CO2 + 3 CoA (R12049, EC 2.3.1.-). Catalysed by acyl carrier protein: acpP (CFK40_12520).
Indoleglycerol phosphate <=> Indole. Indoleglycerol phosphate <=> Indole + D-Glyceraldehyde 3-phosphate (R02340, EC 4.2.1.20). Catalysed by tryptophan synthase alpha chain: CFK40_20565; tryptophan synthase beta chain: trpB.
L-Methionine <=> S-Adenosyl-L-methionine. Orthophosphate + Diphosphate + S-Adenosyl-L-methionine <=> ATP + L-Methionine + H2O (R00177, EC 2.5.1.6). Catalysed by S-adenosylmethionine synthetase: CFK40_07815.
Chorismate <=> Prephenate (R01715, EC 5.4.99.5). Catalysed by 3-deoxy-7-phosphoheptulonate synthase / chorismate mutase: CFK40_14070.
Prephenate <=> Phenylpyruvate. Prephenate <=> Phenylpyruvate + H2O + CO2 (R01373, EC 4.2.1.51). Catalysed by prephenate dehydratase: CFK40_13785.
Phenylpyruvate <=> L-Phenylalanine. L-Phenylalanine + 2-Oxoglutarate <=> Phenylpyruvate + L-Glutamate (R00694, EC 2.6.1.1, 2.6.1.9). Catalysed by aspartate aminotransferase: CFK40_11185; histidinol-phosphate aminotransferase: CFK40_14065, CFK40_20355.
Fe-coproporphyrin III <=> Heme. Fe-coproporphyrin III + 2 Hydrogen peroxide <=> Heme + 2 CO2 + 4 H2O (R11522, EC 1.3.98.5). Catalysed by hydrogen peroxide-dependent heme synthase: CFK40_02905.
L-Ornithine <=> D-Ornithine (R00672, EC 5.1.1.12). Catalysed by ornithine racemase: CFK40_02485.
L-Arogenate <=> L-Phenylalanine. L-Arogenate <=> L-Phenylalanine + H2O + CO2 (R00691, EC 4.2.1.51). Catalysed by prephenate dehydratase: CFK40_13785.
Cadaverine => N-Hydroxycadaverine. Cadaverine + FADH2 + Oxygen <=> N-Hydroxycadaverine + FAD + H2O (R13598, EC 1.14.13.-). Catalysed by putrescine/cadaverine/1,3-diaminopropane N-hydroxylase: CFK40_12430.
trans,trans-Farnesyl diphosphate <=> di-trans,poly-cis-Undecaprenyl diphosphate. trans,trans-Farnesyl diphosphate + 8 Isopentenyl diphosphate <=> di-trans,poly-cis-Undecaprenyl diphosphate + 8 Diphosphate (R06447, EC 2.5.1.31). Catalysed by undecaprenyl diphosphate synthase: CFK40_12115, uppS (CFK40_15880).
trans,trans-Farnesyl diphosphate <=> all-trans-Heptaprenyl diphosphate. trans,trans-Farnesyl diphosphate + 4 Isopentenyl diphosphate <=> all-trans-Heptaprenyl diphosphate + 4 Diphosphate (R09247, EC 2.5.1.30). Catalysed by heptaprenyl diphosphate synthase component 1: CFK40_11045; heptaprenyl diphosphate synthase component 2: hepT (CFK40_11055).
